kegg:Sulfur metabolism in Pseudomonas putida KT2440
Subsystem of Pseudomonas putida KT2440 (brsynth/rptools), a genome-scale metabolic model of Pseudomonas putida KT2440. It holds 7 reactions and 11 genes.

1. R3E85BFCD, EC 1.14.14.34, 1.14.14.5
   methanesulfonate + FMNH2 + O2 -> 2 H(+) + sulfite + FMN + H2O + formaldehyde  (cytoplasm)
   Genes: SSUD_PSEPK
   Rhea 29307, 29308; KEGG R10206; MetaNetX MNXR99487

2. R5CD85618, EC 1.8.1.2
   4 H(+) + sulfite + 3 NADPH -> 3 H2O + 3 NADP(+) + hydrogen sulfide  (cytoplasm)
   Genes: Q88KB9_PSEPK and Q88PJ0_PSEPK
   Rhea 13801, 13802; KEGG R00858; MetaNetX MNXR104650

3. R8261C1C5, EC 2.5.1.-, 2.5.1.48
   homocysteine zwitterion + succinate <-> O-succinyl-L-homoserine + hydrogen sulfide  (cytoplasm)
   Genes: Q88E72_PSEPK or Q88Q39_PSEPK
   Rhea 27826, 27827; KEGG R01288; MetaNetX MNXR104382

4. RA0B9C5E6, EC 2.5.1.47, 2.5.1.65
   O-acetyl-L-serine + hydrogen sulfide -> acetate + L-cysteine  (cytoplasm)
   Genes: Q88E95_PSEPK or Q88MC0_PSEPK
   Rhea 14829, 14830; KEGG R00897; MetaNetX MNXR97007

5. R56D079, EC 1.14.11.17
   2-oxoglutarate + taurine + O2 -> H(+) + sulfite + CO2 + aminoacetaldehyde + succinate  (cytoplasm)
   Genes: Q88RA3_PSEPK
   Rhea 15909, 15910; KEGG R05320; MetaNetX MNXR104730

6. R5F46211E, EC 2.3.1.30
   CoA + O-acetyl-L-serine <-> acetyl-CoA + L-serine  (cytoplasm)
   Genes: Q88PL0_PSEPK
   Rhea 24560, 24561; KEGG R00586; MetaNetX MNXR104275

7. RB74BCE1A, EC 2.7.7.4
   H(+) + ATP + sulfate -> diphosphate + adenosine 5'-phosphosulfate  (cytoplasm)
   Genes: CYSD_PSEPK and Q88NA8_PSEPK
   Rhea 18133, 18134; KEGG R00529; MetaNetX MNXR104240